One subsystem of UTI89 (PaulineGHG/aucomana), a genome-scale metabolic model of an organism or community that the file does not name: 3 reactions and 8 genes.

1. D-deoxyribose 1,5-phosphomutase
   2-deoxy-α-D-ribose 1-phosphate <=> 2-deoxy-D-ribose 5-phosphate  (cytosol)
   Genes: (UTI89_C3878) or (UTI89_C5154)

2. deoxyribose-phosphate aldolase
   2-deoxy-D-ribose 5-phosphate <=> acetaldehyde + D-glyceraldehyde 3-phosphate  (cytosol)
   Genes: (UTI89_C5152) or (UTI89_C5153) or (UTI89_C4464)

3. hypothetical protein
   acetaldehyde + CoA + NAD+ <=> acetyl-CoA + NADH + H+  (cytosol)
   Genes: (UTI89_C4967) or (UTI89_C2779) or (UTI89_C1438 and UTI89_C4967)

Genes: UTI89_C4967, UTI89_C2779, UTI89_C1438, UTI89_C3878, UTI89_C5154, UTI89_C5152, UTI89_C5153, UTI89_C4464

Subsystem: 2'-deoxy-alpha-D-ribose 1-phosphate degradation